One subsystem of Lactobacillus reuteri strain KLR2004 (Tjmoutinho/Lactobacillus), a genome-scale metabolic model of Limosilactobacillus reuteri: 7 reactions and 7 genes.
The model file names no subsystems; reactions are grouped by the subsystem or pathway that their identifiers have in BiGG, VMH, KEGG or MetaCyc, so a group may be only a fragment of its pathway.

1. ATP:4-amino-5-hydroxymethyl-2-methylpyrimidine 5-phosphotransferase, EC 2.7.1.49
   ATP + Toxopyrimidine ⇌ ADP + H+ + 4-Amino-5-phosphomethyl-2-methylpyrimidine  (cytosol)
   Genes: 1598_._304_._peg_._1464 or 1598_._304_._peg_._866

2. ATP:4-amino-2-methyl-5-phosphomethylpyrimidine phosphotransferase, EC 2.7.4.7
   ATP + H+ + 4-Amino-5-phosphomethyl-2-methylpyrimidine ⇌ ADP + 4-Amino-2-methyl-5-diphosphomethylpyrimidine  (cytosol)
   Genes: 1598_._304_._peg_._1464 or 1598_._304_._peg_._866

3. 2-methyl-4-amino-5-hydroxymethylpyrimidine-diphosphate:4-methyl-5-(2-phosphoethyl)-thiazole 2-methyl-4-aminopyridine-5-methenyltransferase, EC 2.5.1.3
   4-Methyl-5--2-phosphoethyl-thiazole + 4-Amino-2-methyl-5-diphosphomethylpyrimidine ⇌ PPi + Thiamine phosphate  (cytosol)
   Genes: 1598_._304_._peg_._1463

4. ATP:thiamin-phosphate phosphotransferase, EC 2.7.4.16
   ATP + H+ + Thiamine phosphate ⇌ ADP + TPP  (cytosol)
   Genes: 1598_._304_._peg_._1374

5. ATP:thiamine diphosphotransferase, EC 2.7.6.2
   ATP + Thiamin ⇌ AMP + TPP + H+  (cytosol)
   Genes: 1598_._304_._peg_._1124

6. 1-Deoxy-D-xylulose-5-phosphate pyruvate-lyase (carboxylating), EC 2.2.1.7
   Pyruvate + H+ + Glyceraldehyde3-phosphate → CO2 + 1-deoxy-D-xylulose5-phosphate  (cytosol)
   Genes: 1598_._304_._peg_._789

7. ATP:4-methyl-5-(2-hydroxyethyl)-thiazole 2-phosphotransferase, EC 2.7.1.50
   ATP + 4-Methyl-5--2-hydroxyethyl-thiazole ⇌ ADP + H+ + 4-Methyl-5--2-phosphoethyl-thiazole  (cytosol)
   Genes: 1598_._304_._peg_._1465

Genes: 1598_._304_._peg_._1463, 1598_._304_._peg_._1464, 1598_._304_._peg_._866, 1598_._304_._peg_._1124, 1598_._304_._peg_._789, 1598_._304_._peg_._1465, 1598_._304_._peg_._1374

Subsystem: Thiamine metabolism